Valine, leucine and isoleucine degradation in Lacticaseibacillus paracasei ATCC 334
Subsystem of KBase model GCF_000014525.1, a genome-scale metabolic model of Lacticaseibacillus paracasei ATCC 334. It holds 16 reactions and 5 genes.
The model file names no subsystems; reactions are grouped by the subsystem or pathway that their identifiers have in BiGG, VMH, KEGG or MetaCyc, so a group may be only a fragment of its pathway.

1. 2-methylpropanoyl-CoA:enzyme N6-(dihydrolipoyl)lysine S-(2-methylpropanoyl)transferase (rxn01925_c0), EC 2.3.1.168
   Dihydrolipoamide + Isobutyryl-CoA <-> CoA + S-(2-Methylpropionyl)-dihydrolipoamide  (cytosol)
   Genes: LSEI_1443

2. rxn07431 (rxn07431_c0), EC 1.2.4.4
   Lipoamide + 2-Methyl-1-hydroxypropyl-TPP <-> TPP + S-(2-Methylpropionyl)-dihydrolipoamide  (cytosol)
   Genes: LSEI_1444 and LSEI_1445

3. rxn07434 (rxn07434_c0), EC 1.2.4.4
   TPP + H+ + 3MOP -> CO2 + 2-Methyl-1-hydroxybutyl-TPP  (cytosol)
   Genes: LSEI_1444 and LSEI_1445

4. rxn07435 (rxn07435_c0), EC 1.2.4.4
   Lipoamide + 2-Methyl-1-hydroxybutyl-TPP <-> TPP + S-(2-Methylbutanoyl)-dihydrolipoamide-E  (cytosol)
   Genes: LSEI_1444 and LSEI_1445

5. rxn07433 (rxn07433_c0), EC 1.2.4.4
   Lipoamide + 3-Methyl-1-hydroxybutyl-TPP <-> TPP + S-(3-Methylbutanoyl)-dihydrolipoamide-E  (cytosol)
   Genes: LSEI_1444 and LSEI_1445

6. rxn07430 (rxn07430_c0), EC 1.2.4.4
   TPP + H+ + 3-Methyl-2-oxobutanoate -> CO2 + 2-Methyl-1-hydroxypropyl-TPP  (cytosol)
   Genes: LSEI_1444 and LSEI_1445

7. rxn07432 (rxn07432_c0), EC 1.2.4.4
   TPP + H+ + 4MOP <-> CO2 + 3-Methyl-1-hydroxybutyl-TPP  (cytosol)
   Genes: LSEI_1444 and LSEI_1445

8. 3-methylbutanoyl-CoA:enzyme N6-(dihydrolipoyl)lysine S-(3-methylbutanoyl)transferase (rxn06586_c0), EC 2.3.1.168
   Dihydrolipoamide + Isovaleryl-CoA <-> CoA + S-(3-Methylbutanoyl)-dihydrolipoamide-E  (cytosol)
   Genes: LSEI_1443

9. (S)-2-methylbutanoyl-CoA:enzyme N6-(dihydrolipoyl)lysine S-(2-methylbutanoyl)transferase (rxn06335_c0), EC 2.3.1.168
   Dihydrolipoamide + 2-Methylbutyryl-CoA <-> CoA + S-(2-Methylbutanoyl)-dihydrolipoamide-E  (cytosol)
   Genes: LSEI_1443

10. L-Isoleucine:2-oxoglutarate aminotransferase (rxn01575_c0), EC 2.6.1.42
   2-Oxoglutarate + L-Isoleucine <-> L-Glutamate + 3MOP  (cytosol)
   Genes: LSEI_2041

11. L-Valine:2-oxoglutarate aminotransferase (rxn00903_c0), EC 2.6.1.42, 2.6.1.6
   2-Oxoglutarate + L-Valine <-> L-Glutamate + 3-Methyl-2-oxobutanoate  (cytosol)
   Genes: LSEI_2041

12. L-Leucine:2-oxoglutarate aminotransferase (rxn00806_c0), EC 2.6.1.42, 2.6.1.6, 2.6.1.67
   2-Oxoglutarate + L-Leucine <-> L-Glutamate + 4MOP  (cytosol)
   Genes: LSEI_2041

13. acetyl-CoA:propanoyl-CoA 2-C-acetyltransferase (rxn00676_c0), EC 2.3.1.16, 2.3.1.9
   Acetyl-CoA + Propionyl-CoA <-> CoA + 2-Methylacetoacetyl-CoA  (cytosol)
   Genes: LSEI_1787

14. (S)-3-Hydroxy-3-methylglutaryl-CoA hydro-lyase (trans-3-methylglutaconyl-CoA-forming) (rxn01504_c0), EC 4.2.1.18
   HMG-CoA -> H2O + 3-Methylglutaconyl-CoA  (cytosol)

15. 3-Methylcrotonoyl-CoA:carbon-dioxide ligase (ADP-forming) (rxn02889_c0), EC 6.4.1.4
   ADP + Phosphate + H+ + 3-Methylglutaconyl-CoA -> ATP + H2CO3 + Dimethylacryloyl-CoA  (cytosol)

16. 3-Methylbutanoyl-CoA:(acceptor) 2,3-oxidoreductase (rxn02866_c0), EC 1.3.8.4, 1.3.99.10, 1.3.99.3
   FADH2 + Dimethylacryloyl-CoA -> FAD + H+ + Isovaleryl-CoA  (cytosol)